GPB:bin_000082 (msysbio/microbetag): Phenylalanine, tyrosine and tryptophan biosynthesis
Organism: an organism or community that the file does not name
4 reactions and 3 genes.
The model file names no subsystems; reactions are grouped by the subsystem or pathway that their identifiers have in BiGG, VMH, KEGG or MetaCyc, so a group may be only a fragment of its pathway.

1. Anthranilate synthase 2, EC 4.1.3.27
   Chorismate + Ammonium → Anthranilate + H2O + H+ + Pyruvate  (cytosol)
   Genes: GPB_bin_000082_GPB_bin_000082_contig_000001_2319

2. Prephenate transaminase
   L-Glutamate + H+ + Prephenate ⇌ L-Arogenate + 2-Oxoglutarate  (cytosol)

3. ARNO
   L-Arogenate + NAD+ → CO2 + H+ + NADH + L-Tyrosine  (cytosol)
   Genes: GPB_bin_000082_GPB_bin_000082_contig_000001_1042

4. L-Arogenate hydro-lyase, EC 4.2.1.51, 4.2.1.91
   L-Arogenate → CO2 + H2O + L-Phenylalanine  (cytosol)
   Genes: GPB_bin_000082_GPB_bin_000082_contig_000001_1046

Genes: GPB_bin_000082_GPB_bin_000082_contig_000001_2319, GPB_bin_000082_GPB_bin_000082_contig_000001_1042, GPB_bin_000082_GPB_bin_000082_contig_000001_1046